A KEGG organism pathway
Organism: Methanothermobacter sp. MT-2 (Prokaryotes > Archaea > Methanobacteriota > Methanothermobacter)
Projected from a reference pathway through KEGG orthologs, so not all of it need apply to this organism.

## Reactions
Biotin => Biotinyl-5'-AMP. ATP + Biotin <=> Diphosphate + Biotinyl-5'-AMP (R01074, EC 6.3.4.15). Catalysed by BirA family transcriptional regulator, biotin operon repressor / biotin---[acetyl-CoA-carboxylase] ligase: METMT2_0247.
Biotinyl-5'-AMP => Holo-[carboxylase]. Biotinyl-5'-AMP + Apo-[carboxylase] <=> AMP + Holo-[carboxylase] (R05145, EC 6.3.4.15). Catalysed by BirA family transcriptional regulator, biotin operon repressor / biotin---[acetyl-CoA-carboxylase] ligase: METMT2_0247.

Name of this pathway: Biotin metabolism - Methanothermobacter sp. MT-2
KEGG pathway metz00780
Class: Metabolism > Metabolism of cofactors and vitamins

Biotin (vitamin H or vitamin B7) is the essential cofactor of biotin-dependent carboxylases, such as pyruvate carboxylase and acetyl-CoA carboxylase. Mammals cannot synthesize biotin, while in bacteria, fungi, and plants it is synthesized from pimelate thioester through different pathways. In E. coli and many organisms, pimelate thioester is derived from malonyl-ACP. The pathway starts with the methylation to malonyl-ACP methyl ester, followed by the fatty acid chain elongation cycle to form pimeloyl-ACP methyl ester, which is then demethylated to form pimeloyl-ACP. Pimeloyl-ACP is converted to biotin through the final four steps in the biotin bicyclic ring assembly, which are conserved among biotin-producing organisms. In B. subtilis, biotin is derived from pimeloyl-ACP formed by oxidative cleavage of long-chain acyl-ACPs. Some bacteria synthesize biotin from pimeloyl-CoA derived from pimelate. Biotin is covalently attached to biotin-dependent carboxylase by biotin protein ligase, also known as holocarboxylase synthase in mammals, to form an active holocarboxylase. After degradation of the biotinylated carboxylase into biocytin, it is further degraded by biotinidase to release free biotin, which is recycled in holocarboxylase synthesis. Biotin is catabolized by beta-oxidation of the valeric acid side chain or oxidation of sulfur in the heterocyclic ring.
